Pseudomonas_aeruginosa_X78812_SEED_model (liaochen1988/Source_code_for_Pseudomonas_Metabolomics_Paper): Glyoxylate and dicarboxylate metabolism
Organism: Pseudomonas aeruginosa
19 reactions and 35 genes.
The model file names no subsystems; reactions are grouped by the subsystem or pathway that their identifiers have in BiGG, VMH, KEGG or MetaCyc, so a group may be only a fragment of its pathway.

1. N,N-Dimethylformamide amidohydrolase (rxn01817_c0), EC 3.5.1.56
   H2O + DMF ⇌ Formate + (CH3)2NH  (cytosol_0)
   Genes: fig|287.6638.peg.474

2. Formate:NAD+ oxidoreductase (rxn00371_c0), EC 1.17.1.9, 1.2.1.2
   NAD + Formate → NADH + CO2  (cytosol_0)
   Genes: fig|287.6638.peg.5527 or fig|287.6638.peg.5134 or fig|287.6638.peg.5132 or fig|287.6638.peg.5133

3. N-Formyl-L-methionylaminoacyl-tRNA amidohydrolase (rxn06631_c0), EC 3.5.1.27
   H2O + N-Formyl-L-methionylaminoacyl-tRNA ⇌ Formate + H+ + L-Methionylaminoacyl-tRNA  (cytosol_0)
   Genes: fig|287.6638.peg.1421

4. Glycerate NAD oxidoreductase (rxn01280_c0), EC 1.1.1.60
   NAD + Glycerate ⇌ NADH + H+ + Tartronate semialdehyde  (cytosol_0)
   Genes: (fig|287.6638.peg.3760 or fig|287.6638.peg.3586) or (fig|287.6638.peg.3760 or fig|287.6638.peg.3586)

5. hydroxypyruvate aldose ketose isomerase (rxn01015_c0), EC 5.3.1.22
   Hydroxypyruvate ⇌ Tartronate semialdehyde  (cytosol_0)
   Genes: fig|287.6638.peg.3759 or fig|287.6638.peg.587

6. Glycerate NADP oxidoreductase (rxn01281_c0), EC 1.1.1.60
   NADP + Glycerate ⇌ NADPH + H+ + Tartronate semialdehyde  (cytosol_0)
   Genes: (fig|287.6638.peg.3586 or fig|287.6638.peg.3760) or (fig|287.6638.peg.3760 or fig|287.6638.peg.3586)

7. isocitrate glyoxylate lyase succinate forming (rxn00336_c0), EC 4.1.3.1
   Isocitrate ⇌ Succinate + Glyoxalate  (cytosol_0)
   Genes: fig|287.6638.peg.2432

8. Glycolate:NADP+ oxidoreductase (rxn00324_c0), EC 1.1.1.26, 1.1.1.79
   NADP + Glycolate ⇌ NADPH + Glyoxalate + H+  (cytosol_0)
   Genes: fig|287.6638.peg.1101 and fig|287.6638.peg.1101

9. Glycolate:NAD+ oxidoreductase (rxn00512_c0), EC 1.1.1.26, 1.1.1.29, 1.1.99.14
   NAD + Glycolate ⇌ NADH + Glyoxalate + H+  (cytosol_0)
   Genes: (fig|287.6638.peg.1101 and fig|287.6638.peg.1101) or fig|287.6638.peg.1101 or fig|287.6638.peg.4906

10. glyoxylate carboxy lyase dimerizing tartronate semialdehyde forming (rxn00010_c0), EC 4.1.1.47
   2 Glyoxalate + H+ → CO2 + Tartronate semialdehyde  (cytosol_0)
   Genes: fig|287.6638.peg.3758

11. 4 hydroxy 2 oxoglutarate glyoxylate lyase pyruvate forming (rxn00328_c0), EC 4.1.3.16, 4.1.3.42
   4-Hydroxy-2-oxoglutarate ⇌ Pyruvate + Glyoxalate  (cytosol_0)
   Genes: ((fig|287.6638.peg.1846 or fig|287.6638.peg.1890) and (fig|287.6638.peg.1846 or fig|287.6638.peg.1890)) or (fig|287.6638.peg.1846 or fig|287.6638.peg.1890)

12. rxn03440 (rxn03440_c0), EC 4.2.1.148
   L-erythro-3-Methylmalyl-CoA ⇌ H2O + Mesaconyl-CoA  (cytosol_0)
   Genes: fig|287.6638.peg.1582 or fig|287.6638.peg.2189 or fig|287.6638.peg.4182 or fig|287.6638.peg.3939 or fig|287.6638.peg.4595 or fig|287.6638.peg.5535 or fig|287.6638.peg.2007 or fig|287.6638.peg.2279 or fig|287.6638.peg.3421

13. Oxalate:CoA ligase (AMP-forming) (rxn01135_c0), EC 6.2.1.8
   ATP + CoA + Oxalate ⇌ PPi + AMP + Oxalyl-CoA  (cytosol_0)
   Genes: fig|287.6638.peg.3902

14. 10-Formyltetrahydrofolate amidohydrolase (rxn00691_c0), EC 3.5.1.10
   H2O + 10-Formyltetrahydrofolate → Formate + H+ + Tetrahydrofolate  (cytosol_0)
   Genes: fig|287.6638.peg.4579 or fig|287.6638.peg.5772

15. glycine synthase (rxn00908_c0), EC 1.4.4.2, 1.8.1.4, 2.1.2.10
   NAD + Glycine + Tetrahydrofolate ⇌ NADH + CO2 + NH3 + 5-10-Methylenetetrahydrofolate  (cytosol_0)
   Genes: fig|287.6638.peg.4252

16. L-Glutamate:ferredoxin oxidoreductase (transaminating) (rxn12822_c0), EC 1.4.7.1
   2 L-Glutamate + 2 Oxidizedferredoxin ⇌ 2-Oxoglutarate + L-Glutamine + 2 H+ + 2 Reducedferredoxin  (cytosol_0)
   Genes: fig|287.6638.peg.1416

17. 2-Phosphoglycolate phosphohydrolase (rxn00980_c0), EC 3.1.3.18
   H2O + 2-Phosphoglycolate → Phosphate + Glycolate  (cytosol_0)
   Genes: fig|287.6638.peg.79 or fig|287.6638.peg.648

18. Glycolate oxygen 2 oxidoreductase (rxn00333_c0), EC 1.1.3.15
   O2 + Glycolate → H2O2 + Glyoxalate  (cytosol_0)
   Genes: fig|287.6638.peg.5707 and unknown gene

19. hydroxypyruvate carboxy lyase glycolaldehyde forming (rxn01014_c0), EC 4.1.1.40
   H+ + Hydroxypyruvate ⇌ CO2 + Glycolaldehyde  (cytosol_0)
   Genes: fig|287.6638.peg.4755 or fig|287.6638.peg.250

Genes: fig|287.6638.peg.474, fig|287.6638.peg.3760, fig|287.6638.peg.3586, fig|287.6638.peg.2432, fig|287.6638.peg.1582, fig|287.6638.peg.2189, fig|287.6638.peg.4182, fig|287.6638.peg.3939, fig|287.6638.peg.4595, fig|287.6638.peg.5535, fig|287.6638.peg.2007, fig|287.6638.peg.2279, fig|287.6638.peg.3421, fig|287.6638.peg.1101, fig|287.6638.peg.3759, fig|287.6638.peg.587, fig|287.6638.peg.4906, fig|287.6638.peg.3902, fig|287.6638.peg.4252, fig|287.6638.peg.3758, fig|287.6638.peg.5707, fig|287.6638.peg.1846, fig|287.6638.peg.1890, fig|287.6638.peg.4579, fig|287.6638.peg.5772, fig|287.6638.peg.1416, fig|287.6638.peg.5527, fig|287.6638.peg.5134, fig|287.6638.peg.5132, fig|287.6638.peg.5133, fig|287.6638.peg.79, fig|287.6638.peg.648, fig|287.6638.peg.1421, fig|287.6638.peg.4755, fig|287.6638.peg.250